Cysteine and methionine metabolism in an organism or community that the file does not name
Subsystem of CACIA_model_kbase (C-CoMP-STC/GEM-utilities), a genome-scale metabolic model of an organism or community that the file does not name. It holds 11 reactions and 14 genes.
The model file names no subsystems; reactions are grouped by the subsystem or pathway that their identifiers have in BiGG, VMH, KEGG or MetaCyc, so a group may be only a fragment of its pathway.

- H+ + 5-Methylthioadenosine + Phosphate <-> Adenine + methylthioribose-1-phosphate in the cytosol. 5'-Methylthioadenosine:orthophosphate (EC 2.4.2.28), encoded by kb|g.220339.CDS.581. Rhea 11853, 11855; KEGG R01402; MetaNetX MNXR101745.
- Succinyl-CoA + L-Homoserine <-> CoA + O-Succinyl-L-homoserine in the cytosol. Succinyl-CoA:L-homoserine O-succinyltransferase (EC 2.3.1.46), encoded by kb|g.220339.CDS.2746. Rhea 22011, 22009; KEGG R01777; MetaNetX MNXR100741.
- H2S + O-Succinyl-L-homoserine <-> H+ + Succinate + Homocysteine in the cytosol. O-Succinyl-L-homoserine succinate-lyase (adding cysteine) (EC 2.5.1.48, 2.5.1.-), encoded by kb|g.220339.CDS.4105 and kb|g.220339.CDS.3550. Rhea 27829; KEGG R01288; MetaNetX MNXR104382, MNXR138828.
- O-Acetyl-L-homoserine + H2S2O3 + trdrd <-> trdox + Homocysteine + Sulfite + Acetate in the cytosol. O-Acetyl-L-homoserine acetate-lyase (adding methanethiol), encoded by kb|g.220339.CDS.4105 and kb|g.220339.CDS.3550 and kb|g.220339.CDS.2169. KEGG R02026; MetaNetX MNXR95622, MNXR138033.
- O-Acetyl-L-homoserine + H2S <-> H+ + Homocysteine + Acetate in the cytosol. O-Acetyl-L-homoserine acetate-lyase (adding methanethiol) (EC 4.2.99.10, 2.5.1.49), encoded by kb|g.220339.CDS.4105 and kb|g.220339.CDS.3550 and kb|g.220339.CDS.2169. Rhea 27825; KEGG R01287; MetaNetX MNXR138035, MNXR95631.
- H2S + O-Acetyl-L-serine <-> H+ + L-Cysteine + Acetate in the cytosol. O3-Acetyl-L-serine acetate-lyase (adding hydrogen sulfide) (EC 2.5.1.65, 2.5.1.47), encoded by kb|g.220339.CDS.3328. Rhea 14832; KEGG R00897; MetaNetX MNXR97007.
- L-Cysteine + H2O <-> Pyruvate + NH3 + H2S in the cytosol. L-Cysteine L-homocysteine-lyase (deaminating) (EC 4.4.1.1, 4.1.99.1, 4.4.1.8, 4.4.1.28), encoded by kb|g.220339.CDS.3655. Rhea 24932, 24934; KEGG R00782; MetaNetX MNXR96994.
- Homocysteine + S-Adenosyl-L-methionine <-> H+ + L-Methionine + S-Adenosyl-homocysteine in the cytosol. S-Adenosyl-L-methionine:L-homocysteine S-methyltransferase (EC 2.1.1.10), encoded by kb|g.220339.CDS.1157 and kb|g.220339.CDS.1686 and kb|g.220339.CDS.1685. Rhea 21823; KEGG R00650; MetaNetX MNXR100577, MNXR138506.
- L-Methionine + ATP + H2O <-> Phosphate + S-Adenosyl-L-methionine + PPi in the cytosol. ATP:L-methione S-adenosyltransferase (EC 2.5.1.6), encoded by kb|g.220339.CDS.529. Rhea 21081, 21083; KEGG R00177; MetaNetX MNXR101407.
- trdox + L-Methionine + H2O <-> L-Methionine S-oxide + trdrd in the cytosol. L-methionine:oxidized-thioredoxin S-oxidoreductase (EC 1.8.4.14, 1.8.4.13), encoded by kb|g.220339.CDS.3709 and kb|g.220339.CDS.789. KEGG R02025; MetaNetX MNXR101484.
- L-Serine + Acetyl-CoA <-> CoA + O-Acetyl-L-serine in the cytosol. serine O-acetyltransferase (EC 2.3.1.30), encoded by kb|g.220339.CDS.1289. Rhea 24563; KEGG R00586; MetaNetX MNXR104275.

Genes: kb|g.220339.CDS.4105, kb|g.220339.CDS.3550, kb|g.220339.CDS.2169, kb|g.220339.CDS.3328, kb|g.220339.CDS.581, kb|g.220339.CDS.2746, kb|g.220339.CDS.1289, kb|g.220339.CDS.3655, kb|g.220339.CDS.529, kb|g.220339.CDS.1157, kb|g.220339.CDS.1686, kb|g.220339.CDS.1685, kb|g.220339.CDS.3709, kb|g.220339.CDS.789